One subsystem of bin19.fa_assembly.RAST.mdl (vicru93/Community-scale-metabolic-modelling-in-AD), a genome-scale metabolic model of an organism or community that the file does not name: 7 reactions and 14 genes.
The model file names no subsystems; reactions are grouped by the subsystem or pathway that their identifiers have in BiGG, VMH, KEGG or MetaCyc, so a group may be only a fragment of its pathway.

1. ATP:D-xylulose 5-phosphotransferase, EC 2.7.1.17
   ATP + D-Lyxulose → ADP + H+ + D-Xylulose5-phosphate  (cytosol)
   Genes: bin19.fa_assembly.RAST.CDS.3112 and bin19.fa_assembly.RAST.CDS.3112_mRNA

2. ATP:D-ribulose 5-phosphotransferase, EC 2.7.1.16, 2.7.1.47
   ATP + D-Ribulose → ADP + H+ + D-Ribulose5-phosphate  (cytosol)
   Genes: bin19.fa_assembly.RAST.CDS.2794_mRNA and bin19.fa_assembly.RAST.CDS.2794

3. UTP:alpha-D-glucose-1-phosphate uridylyltransferase, EC 2.7.7.9
   UTP + Glucose-1-phosphate → PPi + UDP-glucose  (cytosol)
   Genes: bin19.fa_assembly.RAST.CDS.1530_mRNA and bin19.fa_assembly.RAST.CDS.1530

4. UDP-glucose:NAD+ 6-oxidoreductase, EC 1.1.1.22
   H2O + 2 NAD + UDP-glucose ⇌ 2 NADH + 3 H+ + UDPglucuronate  (cytosol)
   Genes: bin19.fa_assembly.RAST.CDS.1188 and bin19.fa_assembly.RAST.CDS.1188_mRNA

5. 2-Dehydro-3-deoxy-D-gluconate:NAD+ 5-oxidoreductase, EC 1.1.1.127, 1.1.1.125
   NAD + 2-keto-3-deoxygluconate ⇌ NADH + H+ + 2,5-Diketo-3-deoxy-D-gluconate  (cytosol)
   Genes: bin19.fa_assembly.RAST.CDS.2218 and bin19.fa_assembly.RAST.CDS.1806

6. ATP:L-ribulose 5-phosphotransferase, EC 2.7.1.16
   ATP + L-Ribulose → ADP + H+ + L-ribulose-5-phosphate  (cytosol)
   Genes: bin19.fa_assembly.RAST.CDS.2794_mRNA and bin19.fa_assembly.RAST.CDS.2794

7. L-Arabitol:NADP+ 1-oxidoreductase, EC 1.1.1.21
   NADP + L-Lyxitol ⇌ NADPH + H+ + L-Arabinose  (cytosol)
   Genes: bin19.fa_assembly.RAST.CDS.200 and bin19.fa_assembly.RAST.CDS.613 and bin19.fa_assembly.RAST.CDS.613_mRNA and bin19.fa_assembly.RAST.CDS.200_mRNA

Genes: bin19.fa_assembly.RAST.CDS.1188, bin19.fa_assembly.RAST.CDS.1188_mRNA, bin19.fa_assembly.RAST.CDS.3112, bin19.fa_assembly.RAST.CDS.3112_mRNA, bin19.fa_assembly.RAST.CDS.2794_mRNA, bin19.fa_assembly.RAST.CDS.2794, bin19.fa_assembly.RAST.CDS.1530_mRNA, bin19.fa_assembly.RAST.CDS.1530, bin19.fa_assembly.RAST.CDS.2218, bin19.fa_assembly.RAST.CDS.1806, bin19.fa_assembly.RAST.CDS.200, bin19.fa_assembly.RAST.CDS.613, bin19.fa_assembly.RAST.CDS.613_mRNA, bin19.fa_assembly.RAST.CDS.200_mRNA

Subsystem: Pentose and glucuronate interconversions